One subsystem of AGORA2 Escherichia coli DEC10E, a genome-scale metabolic model of Escherichia coli DEC10E, version 2.01: 1153 reactions (part 3 of 5).

454. Glucuronate transport in via proton symport Dihydroxyvoriconazole Glucuronide, periplasmatic
   Dihydroxyvoriconazole Glucuronide [periplasm] + H+ [periplasm] -> Dihydroxyvoriconazole Glucuronide [cytosol] + H+ [cytosol]

455. beta-glucuronidase reaction product export Dihydroxyvoriconazole, periplasmatic
   Dihydroxyvoriconazole [cytosol] -> Dihydroxyvoriconazole [periplasm]

456. Dihydroxyvoriconazole diffusion extracellular to periplasm
   Dihydroxyvoriconazole [extracellular space] <-> Dihydroxyvoriconazole [periplasm]

457. 2-deoxy-D-ribose diffusion extracellular to periplasm
   2-deoxy-D-ribose [extracellular space] <-> 2-deoxy-D-ribose [periplasm]

458. Deoxyribose transport via ABC system, periplasmatic
   ATP [cytosol] + 2-deoxy-D-ribose [periplasm] + H2O [cytosol] -> ADP [cytosol] + 2-deoxy-D-ribose [cytosol] + H+ [cytosol] + phosphate [cytosol]

459. Deoxyuridine diffusion extracellular to periplasm
   Deoxyuridine [extracellular space] <-> Deoxyuridine [periplasm]

460. deoxyuridine transport in via proton symport, periplasmatic
   Deoxyuridine [periplasm] + H+ [periplasm] -> Deoxyuridine [cytosol] + H+ [cytosol]

461. Dextrorphan O-Glucuronide diffusion extracellular to periplasm
   Dextrorphan O-Glucuronide [extracellular space] <-> Dextrorphan O-Glucuronide [periplasm]

462. Glucuronate transport in via proton symport Dextrorphan O-Glucuronide, periplasmatic
   Dextrorphan O-Glucuronide [periplasm] + H+ [periplasm] -> Dextrorphan O-Glucuronide [cytosol] + H+ [cytosol]

463. beta-glucuronidase reaction product export Dextrorphan, periplasmatic
   Dextrorphan [cytosol] -> Dextrorphan [periplasm]

464. Dextrorphan diffusion extracellular to periplasm
   Dextrorphan [extracellular space] <-> Dextrorphan [periplasm]

465. Efavirenz Glucuronide diffusion extracellular to periplasm
   Efavirenz Glucuronide [extracellular space] <-> Efavirenz Glucuronide [periplasm]

466. Glucuronate transport in via proton symport Efavirenz Glucuronide, periplasmatic
   Efavirenz Glucuronide [periplasm] + H+ [periplasm] -> Efavirenz Glucuronide [cytosol] + H+ [cytosol]

467. beta-glucuronidase reaction product export Efavirenz, periplasmatic
   Efavirenz [cytosol] -> Efavirenz [periplasm]

468. Efavirenz diffusion extracellular to periplasm
   Efavirenz [extracellular space] <-> Efavirenz [periplasm]

469. Eltrombopag Glucuronide (M2) diffusion extracellular to periplasm
   Eltrombopag Glucuronide (M2) [extracellular space] <-> Eltrombopag Glucuronide (M2) [periplasm]

470. Glucuronate transport in via proton symport Eltrombopag Glucuronide (M2), periplasmatic
   Eltrombopag Glucuronide (M2) [periplasm] + H+ [periplasm] -> Eltrombopag Glucuronide (M2) [cytosol] + H+ [cytosol]

471. Eltrombopag M3 (Glucuronide Conjugate) diffusion extracellular to periplasm
   Eltrombopag M3 (Glucuronide Conjugate) [extracellular space] <-> Eltrombopag M3 (Glucuronide Conjugate) [periplasm]

472. Glucuronate transport in via proton symport Eltrombopag M3 (Glucuronide Conjugate), periplasmatic
   Eltrombopag M3 (Glucuronide Conjugate) [periplasm] + H+ [periplasm] -> Eltrombopag M3 (Glucuronide Conjugate) [cytosol] + H+ [cytosol]

473. Eltrombopag M4 (Glucuronide Conjugate) diffusion extracellular to periplasm
   Eltrombopag M4 (Glucuronide Conjugate) [extracellular space] <-> Eltrombopag M4 (Glucuronide Conjugate) [periplasm]

474. Glucuronate transport in via proton symport Eltrombopag M4 (Glucuronide Conjugate), periplasmatic
   Eltrombopag M4 (Glucuronide Conjugate) [periplasm] + H+ [periplasm] -> Eltrombopag M4 (Glucuronide Conjugate) [cytosol] + H+ [cytosol]

475. beta-glucuronidase reaction product export Eltrombopag, periplasmatic
   Eltrombopag [cytosol] -> Eltrombopag [periplasm]

476. Eltrombopag diffusion extracellular to periplasm
   Eltrombopag [extracellular space] <-> Eltrombopag [periplasm]

477. 17beta-estradiol 3-glucosiduronic acid diffusion extracellular to periplasm
   17beta-estradiol 3-glucosiduronic acid [extracellular space] <-> 17beta-estradiol 3-glucosiduronic acid [periplasm]

478. Glucuronate transport in via proton symport estradiol-17-glucuronide, periplasmatic
   17beta-estradiol 3-glucosiduronic acid [periplasm] + H+ [periplasm] -> 17beta-estradiol 3-glucosiduronic acid [cytosol] + H+ [cytosol]

479. beta-glucuronidase reaction product export estradiol, periplasmatic
   Estradiol c [cytosol] -> Estradiol c [periplasm]

480. estradiol diffusion extracellular to periplasm
   Estradiol c [extracellular space] <-> Estradiol c [periplasm]

481. 16-Glucuronide-estriol diffusion extracellular to periplasm
   16-Glucuronide-estriol [extracellular space] <-> 16-Glucuronide-estriol [periplasm]

482. Glucuronate transport in via proton symport estriol-16-glucuronide, periplasmatic
   16-Glucuronide-estriol [periplasm] + H+ [periplasm] -> 16-Glucuronide-estriol [cytosol] + H+ [cytosol]

483. beta-glucuronidase reaction product export estriol, periplasmatic
   Estriol c [cytosol] -> Estriol c [periplasm]

484. estriol diffusion extracellular to periplasm
   Estriol c [extracellular space] <-> Estriol c [periplasm]

485. estrone 3-glucosiduronic acid diffusion extracellular to periplasm
   estrone 3-glucosiduronic acid [extracellular space] <-> estrone 3-glucosiduronic acid [periplasm]

486. Glucuronate transport in via proton symport Estrone-3-glucuronide, periplasmatic
   estrone 3-glucosiduronic acid [periplasm] + H+ [periplasm] -> estrone 3-glucosiduronic acid [cytosol] + H+ [cytosol]

487. estrone diffusion extracellular to periplasm
   Estrone cytosol [extracellular space] <-> Estrone cytosol [periplasm]

488. beta-glucuronidase reaction product export estrone, periplasmatic
   Estrone cytosol [cytosol] -> Estrone cytosol [periplasm]

489. etha[c] diffusion extracellular to periplasm
   Ethanolamine [extracellular space] <-> Ethanolamine [periplasm]

490. Ethanolamine transport in via proton symport, periplasmatic
   Ethanolamine [periplasm] + H+ [periplasm] -> Ethanolamine [cytosol] + H+ [cytosol]

491. ethanesulfonate diffusion extracellular to periplasm
   ethanesulfonate [extracellular space] <-> ethanesulfonate [periplasm]

492. ethanesulfonate transport via ABC system, periplasmatic
   ATP [cytosol] + ethanesulfonate [periplasm] + H2O [cytosol] -> ADP [cytosol] + ethanesulfonate [cytosol] + H+ [cytosol] + phosphate [cytosol]

493. ethanol diffusion extracellular to periplasm
   Ethanol [extracellular space] <-> Ethanol [periplasm]

494. ethanol reversible transport via proton symport, periplasmatic
   Ethanol [periplasm] + H+ [periplasm] <-> Ethanol [cytosol] + H+ [cytosol]

495. Ezetimibe Glucuronide diffusion extracellular to periplasm
   Ezetimibe Glucuronide [extracellular space] <-> Ezetimibe Glucuronide [periplasm]

496. Glucuronate transport in via proton symport Ezetimibe Glucuronide, periplasmatic
   Ezetimibe Glucuronide [periplasm] + H+ [periplasm] -> Ezetimibe Glucuronide [cytosol] + H+ [cytosol]

497. beta-glucuronidase reaction product export Ezetimibe, periplasmatic
   Ezetimibe [cytosol] -> Ezetimibe [periplasm]

498. Ezetimibe diffusion extracellular to periplasm
   Ezetimibe [extracellular space] <-> Ezetimibe [periplasm]

499. formaldehyde diffusion extracellular to periplasm
   formaldehyde [extracellular space] <-> formaldehyde [periplasm]

500. Free Diffusion, periplasmatic
   formaldehyde [periplasm] <-> formaldehyde [cytosol]

501. 5-Fluorocytosine diffusion extracellular to periplasm
   5-Fluorocytosine [extracellular space] <-> 5-Fluorocytosine [periplasm]

502. 5-fluorocytosine transport via Faciliated Diffusion, periplasmatic
   5-Fluorocytosine [periplasm] <-> 5-Fluorocytosine [cytosol]

503. Fe2+ diffusion extracellular to periplasm
   Fe2+ [extracellular space] <-> Fe2+ [periplasm]

504. iron (II) transport via ABC system, periplasmatic
   ATP [cytosol] + Fe2+ [periplasm] + H2O [cytosol] -> ADP [cytosol] + Fe2+ [cytosol] + H+ [cytosol] + phosphate [cytosol]

505. Fe3+ diffusion extracellular to periplasm
   Fe3+ [extracellular space] <-> Fe3+ [periplasm]

506. iron (III) transport via ABC system, periplasmatic, EC 3.6.3.30
   ATP [cytosol] + Fe3+ [periplasm] + H2O [cytosol] -> ADP [cytosol] + Fe3+ [cytosol] + H+ [cytosol] + phosphate [cytosol]

507. iron III transport, periplasmatic
   Fe3+ [periplasm] -> Fe3+ [cytosol]

508. Ferrichrome diffusion extracellular to periplasm
   Ferrichrome [extracellular space] <-> Ferrichrome [periplasm]

509. Ferrichrome transport via ABC module, periplasmatic, EC 3.6.3.34
   ATP [cytosol] + Ferrichrome [periplasm] + H2O [cytosol] -> ADP [cytosol] + Ferrichrome [cytosol] + H+ [cytosol] + phosphate [cytosol]

510. Folate secretion, periplasmatic
   Folate [cytosol] -> Folate [periplasm]

511. Folate diffusion extracellular to periplasm
   Folate [extracellular space] <-> Folate [periplasm]

512. Formate diffusion extracellular to periplasm
   Formate [extracellular space] <-> Formate [periplasm]

513. formate transport in via proton symport, periplasmatic
   Formate [periplasm] + H+ [periplasm] <-> Formate [cytosol] + H+ [cytosol]

514. D-Fructuronate diffusion extracellular to periplasm
   D-Fructuronate [extracellular space] <-> D-Fructuronate [periplasm]

515. D-fructuronate transport via proton symport, reversible, periplasmatic
   D-Fructuronate [periplasm] + H+ [periplasm] <-> D-Fructuronate [cytosol] + H+ [cytosol]

516. D-Fructose diffusion extracellular to periplasm
   D-Fructose [extracellular space] <-> D-Fructose [periplasm]

517. D-fructose transport via PEP:Pyr PTS, periplasmatic
   D-Fructose [periplasm] + Phosphoenolpyruvate [cytosol] -> D-Fructose 1-phosphate [cytosol] + Pyruvate [cytosol]

518. L-Fucose 1-phosphate diffusion extracellular to periplasm
   L-Fucose 1-phosphate [extracellular space] <-> L-Fucose 1-phosphate [periplasm]

519. Fucose 1-phosphate transport via phosphate antiport, periplasmatic
   L-Fucose 1-phosphate [periplasm] + 2 phosphate [cytosol] <-> L-Fucose 1-phosphate [cytosol] + 2 phosphate [periplasm]

520. Fumarate diffusion extracellular to periplasm
   Fumarate [extracellular space] <-> Fumarate [periplasm]

521. Fumarate transport via proton symport (2 H), periplasmatic
   Fumarate [periplasm] + 2 H+ [periplasm] -> Fumarate [cytosol] + 2 H+ [cytosol]

522. Fumarate transport via diffusion, periplasmatic
   Fumarate [cytosol] <-> Fumarate [periplasm]

523. fumarate irreversible transport via symport, periplasmatic
   Fumarate [periplasm] + H+ [periplasm] -> Fumarate [cytosol] + H+ [cytosol]

524. fluvstatin-glucuronide diffusion extracellular to periplasm
   fluvstatin-glucuronide [extracellular space] <-> fluvstatin-glucuronide [periplasm]

525. Glucuronate transport in via proton symport fluvstatin-glucuronide, periplasmatic
   fluvstatin-glucuronide [periplasm] + H+ [periplasm] -> fluvstatin-glucuronide [cytosol] + H+ [cytosol]

526. des-isopropyl-dihydro-fluvastatin-tetranor-glucuronide diffusion extracellular to periplasm
   des-isopropyl-dihydro-fluvastatin-tetranor-glucuronide [extracellular space] <-> des-isopropyl-dihydro-fluvastatin-tetranor-glucuronide [periplasm]

527. Glucuronate transport in via proton symport des-isopropyl-dihydro-fluvastatin-tetranor-glucuronide, periplasmatic
   des-isopropyl-dihydro-fluvastatin-tetranor-glucuronide [periplasm] + H+ [periplasm] -> des-isopropyl-dihydro-fluvastatin-tetranor-glucuronide [cytosol] + H+ [cytosol]

528. beta-glucuronidase reaction product export des-isopropyl-dihydro-fluvastatin-tetranor, periplasmatic
   des-isopropyl-dihydro-fluvastatin-tetranor [cytosol] -> des-isopropyl-dihydro-fluvastatin-tetranor [periplasm]

529. des-isopropyl-dihydro-fluvastatin-tetranor diffusion extracellular to periplasm
   des-isopropyl-dihydro-fluvastatin-tetranor [extracellular space] <-> des-isopropyl-dihydro-fluvastatin-tetranor [periplasm]

530. beta-glucuronidase reaction product export fluvastatin, periplasmatic
   fluvastatin [cytosol] -> fluvastatin [periplasm]

531. fluvastatin diffusion extracellular to periplasm
   fluvastatin [extracellular space] <-> fluvastatin [periplasm]

532. D-Glucose 6-phosphate diffusion extracellular to periplasm
   D-Glucose 6-phosphate [extracellular space] <-> D-Glucose 6-phosphate [periplasm]

533. Glucose-6-phosphate transport via phosphate antiport, periplasmatic
   D-Glucose 6-phosphate [periplasm] + 2 phosphate [cytosol] -> D-Glucose 6-phosphate [cytosol] + 2 phosphate [periplasm]

534. D-Galactonate diffusion extracellular to periplasm
   D-Galactonate [extracellular space] <-> D-Galactonate [periplasm]

535. D-galactonate transport via proton symport, reversible, periplasmatic
   D-Galactonate [periplasm] + H+ [periplasm] <-> D-Galactonate [cytosol] + H+ [cytosol]

536. D-Galactarate diffusion extracellular to periplasm
   D-Galactarate [extracellular space] <-> D-Galactarate [periplasm]

537. galactarate transport in via proton symport, periplasmatic
   D-Galactarate [periplasm] + H+ [periplasm] <-> D-Galactarate [cytosol] + H+ [cytosol]

538. galactitol diffusion extracellular to periplasm
   galactitol [extracellular space] <-> galactitol [periplasm]

539. Galactitol transport via PEP:Pyr PTS, periplasmatic
   galactitol [periplasm] + Phosphoenolpyruvate [cytosol] -> Galactitol 1-phosphate [cytosol] + Pyruvate [cytosol]

540. galacturonate transport in via proton symport, periplasmatic
   D-Galacturonate [cytosol] + H+ [cytosol] <-> D-Galacturonate [periplasm] + H+ [periplasm]

541. D-Galacturonate diffusion extracellular to periplasm
   D-Galacturonate [extracellular space] <-> D-Galacturonate [periplasm]

542. D-Galactose diffusion extracellular to periplasm
   D-Galactose [extracellular space] <-> D-Galactose [periplasm]

543. D-galactose transport via ABC system, periplasmatic, EC 3.6.3.17
   ATP [cytosol] + D-Galactose [periplasm] + H2O [cytosol] -> ADP [cytosol] + D-Galactose [cytosol] + H+ [cytosol] + phosphate [cytosol]

544. Galactose Transport (Uniport), periplasmatic
   D-Galactose [periplasm] <-> D-Galactose [cytosol]

545. D-Galactose Transport via Proton Symport, periplasmatic
   D-Galactose [periplasm] + 2 H+ [periplasm] -> D-Galactose [cytosol] + 2 H+ [cytosol]

546. D-Glucosamine diffusion extracellular to periplasm
   D-Glucosamine [extracellular space] <-> D-Glucosamine [periplasm]

547. D-glucosamine transport via PEP:Pyr PTS, periplasmatic
   D-Glucosamine [periplasm] + Phosphoenolpyruvate [cytosol] -> D-Glucosamine 6-phosphate [cytosol] + Pyruvate [cytosol]

548. gamma-butyrobetaine transport, periplasmatic
   gamma-butyrobetaine [cytosol] -> gamma-butyrobetaine [periplasm]

549. Glycocholate diffusion extracellular to periplasm
   glycocholate [extracellular space] <-> glycocholate [periplasm]

550. glucuronide-conjugate of 3-methoxy-acetaminophen diffusion extracellular to periplasm
   glucuronide-conjugate of 3-methoxy-acetaminophen [extracellular space] <-> glucuronide-conjugate of 3-methoxy-acetaminophen [periplasm]

551. Glucuronate transport in via proton symport glucuronide-conjugate of 3-methoxy-acetaminophen, periplasmatic
   glucuronide-conjugate of 3-methoxy-acetaminophen [periplasm] + H+ [periplasm] -> glucuronide-conjugate of 3-methoxy-acetaminophen [cytosol] + H+ [cytosol]

552. D-gluconate diffusion extracellular to periplasm
   D-gluconate [extracellular space] <-> D-gluconate [periplasm]

553. D-gluconate transport via proton symport, reversible, periplasmatic
   D-gluconate [periplasm] + H+ [periplasm] <-> D-gluconate [cytosol] + H+ [cytosol]

554. D-glucarate(2-) diffusion extracellular to periplasm
   D-glucarate(2-) [extracellular space] <-> D-glucarate(2-) [periplasm]

555. glucarate transport in via proton symport, periplasmatic
   D-glucarate(2-) [periplasm] + H+ [periplasm] <-> D-glucarate(2-) [cytosol] + H+ [cytosol]

556. D-glucuronate diffusion extracellular to periplasm
   D-glucuronate [extracellular space] <-> D-glucuronate [periplasm]

557. glucuronate transport in via proton symport, periplasmatic
   D-glucuronate [periplasm] + H+ [periplasm] <-> D-glucuronate [cytosol] + H+ [cytosol]

558. D-glucose diffusion extracellular to periplasm
   D-glucose [extracellular space] <-> D-glucose [periplasm]

559. D-glucose transport via ABC system, periplasmatic, EC 3.6.3.17
   ATP [cytosol] + D-glucose [periplasm] + H2O [cytosol] -> ADP [cytosol] + D-glucose [cytosol] + H+ [cytosol] + phosphate [cytosol]

560. D-glucose transport via PEP:Pyr PTS, periplasmatic
   D-glucose [periplasm] + Phosphoenolpyruvate [cytosol] -> D-Glucose 6-phosphate [cytosol] + Pyruvate [cytosol]

561. D-glucose transport in via proton symport, periplasmatic
   D-glucose [periplasm] + H+ [periplasm] -> D-glucose [cytosol] + H+ [cytosol]

562. L-glutamine diffusion extracellular to periplasm
   L-glutamine [extracellular space] <-> L-glutamine [periplasm]

563. L-glutamine transport via ABC system, periplasmatic, EC 3.6.3.21
   ATP [cytosol] + L-glutamine [periplasm] + H2O [cytosol] -> ADP [cytosol] + L-glutamine [cytosol] + H+ [cytosol] + phosphate [cytosol]

564. L-glutamine reversible transport via proton symport, periplasmatic
   L-glutamine [periplasm] + H+ [periplasm] <-> L-glutamine [cytosol] + H+ [cytosol]

565. Galantamine Glucuronide diffusion extracellular to periplasm
   Galantamine Glucuronide [extracellular space] <-> Galantamine Glucuronide [periplasm]

566. Glucuronate transport in via proton symport Galantamine Glucuronide, periplasmatic
   Galantamine Glucuronide [periplasm] + H+ [periplasm] -> Galantamine Glucuronide [cytosol] + H+ [cytosol]

567. beta-glucuronidase reaction product export Galantamine, periplasmatic
   Galantamine [cytosol] -> Galantamine [periplasm]

568. Galantamine diffusion extracellular to periplasm
   Galantamine [extracellular space] <-> Galantamine [periplasm]

569. L-glutamate diffusion extracellular to periplasm
   L-glutamate [extracellular space] <-> L-glutamate [periplasm]

570. L-glutamate transport via ABC system, periplasmatic, EC 3.6.3.21
   ATP [cytosol] + L-glutamate [periplasm] + H2O [cytosol] -> ADP [cytosol] + L-glutamate [cytosol] + H+ [cytosol] + phosphate [cytosol]

571. L-glutamate transport in via proton symport, periplasmatic
   L-glutamate [periplasm] + H+ [periplasm] -> L-glutamate [cytosol] + H+ [cytosol]

572. Major Facilitator (Mfs) Tcdb:2.A.18.6.3, periplasmatic
   L-glutamate [periplasm] + Sodium [periplasm] -> L-glutamate [cytosol] + Sodium [cytosol]

573. Glycyl-L-asparagine diffusion extracellular to periplasm
   Glycyl-L-asparagine [extracellular space] <-> Glycyl-L-asparagine [periplasm]

574. Glycyl-L-asparagine transport via ABC system, periplasmatic
   ATP [cytosol] + Glycyl-L-asparagine [periplasm] + H2O [cytosol] -> ADP [cytosol] + Glycyl-L-asparagine [cytosol] + H+ [cytosol] + phosphate [cytosol]

575. Glycyl-L-aspartate diffusion extracellular to periplasm
   Glycyl-L-aspartate [extracellular space] <-> Glycyl-L-aspartate [periplasm]

576. Glycyl-L-aspartate transport via ABC system, periplasmatic
   ATP [cytosol] + Glycyl-L-aspartate [periplasm] + H2O [cytosol] -> ADP [cytosol] + Glycyl-L-aspartate [cytosol] + H+ [cytosol] + phosphate [cytosol]

577. glycine betaine diffusion extracellular to periplasm
   glycine betaine [extracellular space] <-> glycine betaine [periplasm]

578. Glycine betaine transport via ABC system, periplasmatic
   ATP [cytosol] + glycine betaine [periplasm] + H2O [cytosol] -> ADP [cytosol] + glycine betaine [cytosol] + H+ [cytosol] + phosphate [cytosol]

579. Glycine betaine transport via proton symport, reversible, periplasmatic
   glycine betaine [periplasm] + H+ [periplasm] <-> glycine betaine [cytosol] + H+ [cytosol]

580. Glycerol 3-phosphate diffusion extracellular to periplasm
   Glycerol 3-phosphate [extracellular space] <-> Glycerol 3-phosphate [periplasm]

581. sn-Glycerol 3-phosphate transport via ABC system, periplasmatic, EC 3.6.3.20
   ATP [cytosol] + Glycerol 3-phosphate [periplasm] + H2O [cytosol] -> ADP [cytosol] + Glycerol 3-phosphate [cytosol] + H+ [cytosol] + phosphate [cytosol]

582. glycerol-3-phosphate transport in via proton symport irreversible, periplasmatic
   Glycerol 3-phosphate [periplasm] + H+ [periplasm] -> Glycerol 3-phosphate [cytosol] + H+ [cytosol]

583. glycolate diffusion extracellular to periplasm
   glycolate [extracellular space] <-> glycolate [periplasm]

584. glycolate transport via proton symport, reversible, periplasmatic
   glycolate [periplasm] + H+ [periplasm] <-> glycolate [cytosol] + H+ [cytosol]

585. Gly-Cys diffusion extracellular to periplasm
   Gly-Cys [extracellular space] <-> Gly-Cys [periplasm]

586. Gly-Cys ABC transporter, periplasmatic
   ATP [cytosol] + Gly-Cys [periplasm] + H2O [cytosol] -> ADP [cytosol] + Gly-Cys [cytosol] + H+ [cytosol] + phosphate [cytosol]

587. Glycerol diffusion extracellular to periplasm
   Glycerol [extracellular space] <-> Glycerol [periplasm]

588. Glycerol Transport via Channel, periplasmatic
   Glycerol [cytosol] <-> Glycerol [periplasm]

589. Glycyl-L-glutamine diffusion extracellular to periplasm
   Glycyl-L-glutamine [extracellular space] <-> Glycyl-L-glutamine [periplasm]

590. Glycyl-L-glutamine transport via ABC system, periplasmatic
   ATP [cytosol] + Glycyl-L-glutamine [periplasm] + H2O [cytosol] -> ADP [cytosol] + Glycyl-L-glutamine [cytosol] + H+ [cytosol] + phosphate [cytosol]

591. Glycyl-L-glutamate diffusion extracellular to periplasm
   Glycyl-L-glutamate [extracellular space] <-> Glycyl-L-glutamate [periplasm]

592. Glycyl-L-glutamate transport via ABC system, periplasmatic
   ATP [cytosol] + Glycyl-L-glutamate [periplasm] + H2O [cytosol] -> ADP [cytosol] + Glycyl-L-glutamate [cytosol] + H+ [cytosol] + phosphate [cytosol]

593. Glycylleucine diffusion extracellular to periplasm
   Glycylleucine [extracellular space] <-> Glycylleucine [periplasm]

594. Transport of Glycylleucine by the Apical Pept1 Amino Acid Transporters, periplasmatic
   Glycylleucine [periplasm] + H+ [periplasm] -> Glycylleucine [cytosol] + H+ [cytosol]

595. Glycyl-L-methionine diffusion extracellular to periplasm
   Glycyl-L-methionine [extracellular space] <-> Glycyl-L-methionine [periplasm]

596. Glycyl-L-methionine transport via ABC system, periplasmatic
   ATP [cytosol] + Glycyl-L-methionine [periplasm] + H2O [cytosol] -> ADP [cytosol] + Glycyl-L-methionine [cytosol] + H+ [cytosol] + phosphate [cytosol]

597. Glycylphenylalanine diffusion extracellular to periplasm
   Glycylphenylalanine [extracellular space] <-> Glycylphenylalanine [periplasm]

598. Glycyl-L-phenylalanine transport via ABC system, periplasmatic
   ATP [cytosol] + Glycylphenylalanine [periplasm] + H2O [cytosol] -> ADP [cytosol] + Glycylphenylalanine [cytosol] + H+ [cytosol] + phosphate [cytosol]

599. Glycylproline diffusion extracellular to periplasm
   Glycylproline [extracellular space] <-> Glycylproline [periplasm]

600. Glycyl-L-proline transport via ABC system, periplasmatic
   ATP [cytosol] + Glycylproline [periplasm] + H2O [cytosol] -> ADP [cytosol] + Glycylproline [cytosol] + H+ [cytosol] + phosphate [cytosol]

601. Glycyl-L-tyrosine diffusion extracellular to periplasm
   Glycyl-L-tyrosine [extracellular space] <-> Glycyl-L-tyrosine [periplasm]

602. Glycyl-L-tyrosine transport via ABC system, periplasmatic
   ATP [cytosol] + Glycyl-L-tyrosine [periplasm] + H2O [cytosol] -> ADP [cytosol] + Glycyl-L-tyrosine [cytosol] + H+ [cytosol] + phosphate [cytosol]

603. Glycine diffusion extracellular to periplasm
   Glycine [extracellular space] <-> Glycine [periplasm]

604. Glycine Reversible Transport via Proton Symport, periplasmatic
   Glycine [periplasm] + H+ [periplasm] <-> Glycine [cytosol] + H+ [cytosol]

605. Gemfibrozil 1-O-Beta-Glucuronide diffusion extracellular to periplasm
   Gemfibrozil 1-O-Beta-Glucuronide [extracellular space] <-> Gemfibrozil 1-O-Beta-Glucuronide [periplasm]

606. Glucuronate transport in via proton symport Gemfibrozil 1-O-Beta-Glucuronide, periplasmatic
   Gemfibrozil 1-O-Beta-Glucuronide [periplasm] + H+ [periplasm] -> Gemfibrozil 1-O-Beta-Glucuronide [cytosol] + H+ [cytosol]

607. M3 Glucuronide diffusion extracellular to periplasm
   M3 Glucuronide [extracellular space] <-> M3 Glucuronide [periplasm]

608. Glucuronate transport in via proton symport M3 Glucuronide, periplasmatic
   M3 Glucuronide [periplasm] + H+ [periplasm] -> M3 Glucuronide [cytosol] + H+ [cytosol]

609. beta-glucuronidase reaction product export Gemfibrozil M3 (Benzoic Acid Metabolite), periplasmatic
   Gemfibrozil M3 (Benzoic Acid Metabolite) [cytosol] -> Gemfibrozil M3 (Benzoic Acid Metabolite) [periplasm]

610. Gemfibrozil M3 (Benzoic Acid Metabolite) diffusion extracellular to periplasm
   Gemfibrozil M3 (Benzoic Acid Metabolite) [extracellular space] <-> Gemfibrozil M3 (Benzoic Acid Metabolite) [periplasm]

611. M2 Glucuronide diffusion extracellular to periplasm
   M2 Glucuronide [extracellular space] <-> M2 Glucuronide [periplasm]

612. Glucuronate transport in via proton symport M2 Glucuronide, periplasmatic
   M2 Glucuronide [periplasm] + H+ [periplasm] -> M2 Glucuronide [cytosol] + H+ [cytosol]

613. beta-glucuronidase reaction product export Gemfibrozil M2 (Benzyl Alcohol Metabolite), periplasmatic
   Gemfibrozil M2 (Benzyl Alcohol Metabolite) [cytosol] -> Gemfibrozil M2 (Benzyl Alcohol Metabolite) [periplasm]

614. Gemfibrozil M2 (Benzyl Alcohol Metabolite) diffusion extracellular to periplasm
   Gemfibrozil M2 (Benzyl Alcohol Metabolite) [extracellular space] <-> Gemfibrozil M2 (Benzyl Alcohol Metabolite) [periplasm]

615. M1 Glucuronide diffusion extracellular to periplasm
   M1 Glucuronide [extracellular space] <-> M1 Glucuronide [periplasm]

616. Glucuronate transport in via proton symport M1 Glucuronide, periplasmatic
   M1 Glucuronide [periplasm] + H+ [periplasm] -> M1 Glucuronide [cytosol] + H+ [cytosol]

617. beta-glucuronidase reaction product export Gemfibrozil M1 (4-Ring Hydroxylated Metabolite), periplasmatic
   Gemfibrozil M1 (4-Ring Hydroxylated Metabolite) [cytosol] -> Gemfibrozil M1 (4-Ring Hydroxylated Metabolite) [periplasm]

618. Gemfibrozil M1 (4-Ring Hydroxylated Metabolite) diffusion extracellular to periplasm
   Gemfibrozil M1 (4-Ring Hydroxylated Metabolite) [extracellular space] <-> Gemfibrozil M1 (4-Ring Hydroxylated Metabolite) [periplasm]

619. beta-glucuronidase reaction product export Gemfibrozil, periplasmatic
   Gemfibrozil [cytosol] -> Gemfibrozil [periplasm]

620. Gemfibrozil diffusion extracellular to periplasm
   Gemfibrozil [extracellular space] <-> Gemfibrozil [periplasm]

621. glucuronide-thiomethyl-acetaminophen conjugate diffusion extracellular to periplasm
   glucuronide-thiomethyl-acetaminophen conjugate [extracellular space] <-> glucuronide-thiomethyl-acetaminophen conjugate [periplasm]

622. Glucuronate transport in via proton symport glucuronide-thiomethyl-acetaminophen conjugate, periplasmatic
   glucuronide-thiomethyl-acetaminophen conjugate [periplasm] + H+ [periplasm] -> glucuronide-thiomethyl-acetaminophen conjugate [cytosol] + H+ [cytosol]

623. Water diffusion extracellular to periplasm
   H2O [extracellular space] <-> H2O [periplasm]

624. H2O Transport via Diffusion, periplasmatic
   H2O [periplasm] <-> H2O [cytosol]

625. hydrogen transport, periplasmatic
   Hydrogen [cytosol] <-> Hydrogen [periplasm]

626. Hydrogen diffusion extracellular to periplasm
   Hydrogen [extracellular space] <-> Hydrogen [periplasm]

627. Hexadecanoate (n-C16:0) diffusion extracellular to periplasm
   Hexadecanoate (n-C16:0) [extracellular space] <-> Hexadecanoate (n-C16:0) [periplasm]

628. Hexadecanoate transport via proton symport, periplasmatic
   H+ [periplasm] + Hexadecanoate (n-C16:0) [periplasm] -> H+ [cytosol] + Hexadecanoate (n-C16:0) [cytosol]

629. hexanesulfonate diffusion extracellular to periplasm
   hexanesulfonate [extracellular space] <-> hexanesulfonate [periplasm]

630. hexanesulfonate transport via ABC system, periplasmatic
   ATP [cytosol] + H2O [cytosol] + hexanesulfonate [periplasm] -> ADP [cytosol] + H+ [cytosol] + hexanesulfonate [cytosol] + phosphate [cytosol]

631. Mercury (Hg+2) ABC transporter, periplasmatic
   ATP [cytosol] + H2O [cytosol] + Hg2+ [cytosol] -> ADP [cytosol] + H+ [cytosol] + Hg2+ [periplasm] + phosphate [cytosol]

632. Hg2+ diffusion extracellular to periplasm
   Hg2+ [extracellular space] <-> Hg2+ [periplasm]

633. L-histidine diffusion extracellular to periplasm
   L-histidine [extracellular space] <-> L-histidine [periplasm]

634. Transport of L-Histidine by Y+ Transporter, periplasmatic
   L-histidine [cytosol] <-> L-histidine [periplasm]

635. L-histidine transport via ABC system, periplasmatic, EC 3.6.3.21
   ATP [cytosol] + H2O [cytosol] + L-histidine [periplasm] -> ADP [cytosol] + H+ [cytosol] + L-histidine [cytosol] + phosphate [cytosol]

636. L histidine transport in via proton symport, periplasmatic
   H+ [periplasm] + L-histidine [periplasm] -> H+ [cytosol] + L-histidine [cytosol]

637. Hesperetin 3,7-Diglucuronide diffusion extracellular to periplasm
   Hesperetin 3,7-Diglucuronide [extracellular space] <-> Hesperetin 3,7-Diglucuronide [periplasm]

638. Glucuronate transport in via proton symport Hesperetin 3 7-Diglucuronide, periplasmatic
   H+ [periplasm] + Hesperetin 3,7-Diglucuronide [periplasm] -> H+ [cytosol] + Hesperetin 3,7-Diglucuronide [cytosol]

639. Hesperetin 3-O-Glucuronide 7-Sulfate diffusion extracellular to periplasm
   Hesperetin 3-O-Glucuronide 7-Sulfate [extracellular space] <-> Hesperetin 3-O-Glucuronide 7-Sulfate [periplasm]

640. Glucuronate transport in via proton symport Hesperetin 3-O-Glucuronide 7-Sulfate, periplasmatic
   H+ [periplasm] + Hesperetin 3-O-Glucuronide 7-Sulfate [periplasm] -> H+ [cytosol] + Hesperetin 3-O-Glucuronide 7-Sulfate [cytosol]

641. Hesperetin 3-O-Glucuronide (Aglycone Of Hesperidin) diffusion extracellular to periplasm
   Hesperetin 3-O-Glucuronide (Aglycone Of Hesperidin) [extracellular space] <-> Hesperetin 3-O-Glucuronide (Aglycone Of Hesperidin) [periplasm]

642. Glucuronate transport in via proton symport Hesperetin 3-O-Glucuronide (Aglycone Of Hesperidin), periplasmatic
   H+ [periplasm] + Hesperetin 3-O-Glucuronide (Aglycone Of Hesperidin) [periplasm] -> H+ [cytosol] + Hesperetin 3-O-Glucuronide (Aglycone Of Hesperidin) [cytosol]

643. beta-glucuronidase reaction product export Hesperetin 3-O-Glucuronide (Aglycone Of Hesperidin), periplasmatic
   Hesperetin 3-O-Glucuronide (Aglycone Of Hesperidin) [cytosol] -> Hesperetin 3-O-Glucuronide (Aglycone Of Hesperidin) [periplasm]

644. beta-glucuronidase reaction product export Hesperetin 3-O-Sulfate, periplasmatic
   Hesperetin 3-O-Sulfate [cytosol] -> Hesperetin 3-O-Sulfate [periplasm]

645. Hesperetin 3-O-Sulfate diffusion extracellular to periplasm
   Hesperetin 3-O-Sulfate [extracellular space] <-> Hesperetin 3-O-Sulfate [periplasm]

646. Hesperetin 7-O-Glucuronide 3-Sulfate diffusion extracellular to periplasm
   Hesperetin 7-O-Glucuronide 3-Sulfate [extracellular space] <-> Hesperetin 7-O-Glucuronide 3-Sulfate [periplasm]

647. Glucuronate transport in via proton symport Hesperetin 7-O-Glucuronide 3-Sulfate, periplasmatic
   H+ [periplasm] + Hesperetin 7-O-Glucuronide 3-Sulfate [periplasm] -> H+ [cytosol] + Hesperetin 7-O-Glucuronide 3-Sulfate [cytosol]

648. Hesperetin 7-O-Glucuronide (Aglycone Of Hesperidin) diffusion extracellular to periplasm
   Hesperetin 7-O-Glucuronide (Aglycone Of Hesperidin) [extracellular space] <-> Hesperetin 7-O-Glucuronide (Aglycone Of Hesperidin) [periplasm]

649. Glucuronate transport in via proton symport Hesperetin 7-O-Glucuronide (Aglycone Of Hesperidin), periplasmatic
   H+ [periplasm] + Hesperetin 7-O-Glucuronide (Aglycone Of Hesperidin) [periplasm] -> H+ [cytosol] + Hesperetin 7-O-Glucuronide (Aglycone Of Hesperidin) [cytosol]

650. beta-glucuronidase reaction product export Hesperetin 7-O-Glucuronide (Aglycone Of Hesperidin), periplasmatic
   Hesperetin 7-O-Glucuronide (Aglycone Of Hesperidin) [cytosol] -> Hesperetin 7-O-Glucuronide (Aglycone Of Hesperidin) [periplasm]

651. beta-glucuronidase reaction product export Hesperetin 7-O-Sulfate, periplasmatic
   Hesperetin 7-O-Sulfate [cytosol] -> Hesperetin 7-O-Sulfate [periplasm]

652. Hesperetin 7-O-Sulfate diffusion extracellular to periplasm
   Hesperetin 7-O-Sulfate [extracellular space] <-> Hesperetin 7-O-Sulfate [periplasm]

653. beta-glucuronidase reaction product export Hesperetin, periplasmatic
   Hesperetin [cytosol] -> Hesperetin [periplasm]

654. Hesperetin diffusion extracellular to periplasm
   Hesperetin [extracellular space] <-> Hesperetin [periplasm]

655. Hypoxanthine diffusion extracellular to periplasm
   Hypoxanthine [extracellular space] <-> Hypoxanthine [periplasm]

656. Hypoxanthine transport irreversible, periplasmatic
   Hypoxanthine [periplasm] -> Hypoxanthine [cytosol]

657. proton diffusion extracellular to periplasm
   H+ [extracellular space] <-> H+ [periplasm]

658. ibuprofen acyl glucuronide diffusion extracellular to periplasm
   ibuprofen acyl glucuronide [extracellular space] <-> ibuprofen acyl glucuronide [periplasm]

659. Glucuronate transport in via proton symport ibuprofen acyl glucuronide, periplasmatic
   H+ [periplasm] + ibuprofen acyl glucuronide [periplasm] -> H+ [cytosol] + ibuprofen acyl glucuronide [cytosol]

660. beta-glucuronidase reaction product export ibuprofen-S, periplasmatic
   ibuprofen-S [cytosol] -> ibuprofen-S [periplasm]

661. ibuprofen-S diffusion extracellular to periplasm
   ibuprofen-S [extracellular space] <-> ibuprofen-S [periplasm]

662. L-Idonate diffusion extracellular to periplasm
   L-Idonate [extracellular space] <-> L-Idonate [periplasm]

663. L-idonate transport via proton symport, reversible, periplasmatic, EC 3.6.3
   H+ [periplasm] + L-Idonate [periplasm] <-> H+ [cytosol] + L-Idonate [cytosol]

664. L-isoleucine diffusion extracellular to periplasm
   L-isoleucine [extracellular space] <-> L-isoleucine [periplasm]

665. L-isoleucine transport via ABC system, periplasmatic
   ATP [cytosol] + H2O [cytosol] + L-isoleucine [periplasm] -> ADP [cytosol] + H+ [cytosol] + L-isoleucine [cytosol] + phosphate [cytosol]

666. L-isoleucine reversible transport via proton symport, periplasmatic
   H+ [periplasm] + L-isoleucine [periplasm] <-> H+ [cytosol] + L-isoleucine [cytosol]

667. Indomethacin Glucuronide diffusion extracellular to periplasm
   Indomethacin Glucuronide [extracellular space] <-> Indomethacin Glucuronide [periplasm]

668. Glucuronate transport in via proton symport Indomethacin Glucuronide, periplasmatic
   H+ [periplasm] + Indomethacin Glucuronide [periplasm] -> H+ [cytosol] + Indomethacin Glucuronide [cytosol]

669. beta-glucuronidase reaction product export Indomethacin, periplasmatic
   Indomethacin [cytosol] -> Indomethacin [periplasm]

670. Indomethacin diffusion extracellular to periplasm
   Indomethacin [extracellular space] <-> Indomethacin [periplasm]

671. indole-3-acetate diffusion extracellular to periplasm
   indole-3-acetate [extracellular space] <-> indole-3-acetate [periplasm]

672. Indole-3-acetate transport in via proton symport reversible, periplasmatic
   H+ [periplasm] + indole-3-acetate [periplasm] <-> H+ [cytosol] + indole-3-acetate [cytosol]

673. Indole diffusion extracellular to periplasm
   Indole [extracellular space] <-> Indole [periplasm]

674. Indole transport via proton symport, reversible, periplasmatic
   H+ [periplasm] + Indole [periplasm] <-> H+ [cytosol] + Indole [cytosol]

675. Inosine diffusion extracellular to periplasm
   Inosine [extracellular space] <-> Inosine [periplasm]

676. Inosine Transport in via Proton Symport, Reversible, periplasmatic
   H+ [periplasm] + Inosine [periplasm] <-> H+ [cytosol] + Inosine [cytosol]

677. Indanyl Glucuronide M1 diffusion extracellular to periplasm
   Indanyl Glucuronide M1 [extracellular space] <-> Indanyl Glucuronide M1 [periplasm]

678. Glucuronate transport in via proton symport Indanyl Glucuronide M1, periplasmatic
   H+ [periplasm] + Indanyl Glucuronide M1 [periplasm] -> H+ [cytosol] + Indanyl Glucuronide M1 [cytosol]

679. beta-glucuronidase reaction product export Indinavir, periplasmatic
   Indinavir [cytosol] -> Indinavir [periplasm]

680. Indinavir diffusion extracellular to periplasm
   Indinavir [extracellular space] <-> Indinavir [periplasm]

681. Isethionic acid diffusion extracellular to periplasm
   Isethionic acid [extracellular space] <-> Isethionic acid [periplasm]

682. isethionate transport via ABC system, periplasmatic
   ATP [cytosol] + H2O [cytosol] + Isethionic acid [periplasm] -> ADP [cytosol] + H+ [cytosol] + Isethionic acid [cytosol] + phosphate [cytosol]

683. Isosorbide 5-Mononitrate 2-Beta-D-Glucuronide diffusion extracellular to periplasm
   Isosorbide 5-Mononitrate 2-Beta-D-Glucuronide [extracellular space] <-> Isosorbide 5-Mononitrate 2-Beta-D-Glucuronide [periplasm]

684. Glucuronate transport in via proton symport Isosorbide 5-Mononitrate 2-Beta-D-Glucuronide, periplasmatic
   H+ [periplasm] + Isosorbide 5-Mononitrate 2-Beta-D-Glucuronide [periplasm] -> H+ [cytosol] + Isosorbide 5-Mononitrate 2-Beta-D-Glucuronide [cytosol]

685. beta-glucuronidase reaction product export Isosorbide 5-Mononitrate, periplasmatic
   Isosorbide 5-Mononitrate [cytosol] -> Isosorbide 5-Mononitrate [periplasm]

686. Isosorbide 5-Mononitrate  diffusion extracellular to periplasm
   Isosorbide 5-Mononitrate [extracellular space] <-> Isosorbide 5-Mononitrate [periplasm]

687. Ketoprofen Glucuronide diffusion extracellular to periplasm
   Ketoprofen Glucuronide [extracellular space] <-> Ketoprofen Glucuronide [periplasm]

688. Glucuronate transport in via proton symport Ketoprofen Glucuronide, periplasmatic
   H+ [periplasm] + Ketoprofen Glucuronide [periplasm] -> H+ [cytosol] + Ketoprofen Glucuronide [cytosol]

Subsystem: Transport, periplasmatic